Squalene and cholesterol synthesis in Streptococcus pneumoniae NP070
Subsystem of AGORA2 Streptococcus pneumoniae NP070, a genome-scale metabolic model of Streptococcus pneumoniae NP070, version 2.01. It holds 5 reactions and 5 genes.

1. Hydroxymethylglutaryl CoA synthase, EC 2.3.3.10
   CoA + H+ + Hydroxymethylglutaryl-CoA <-> Acetoacetyl-CoA + Acetyl-CoA + H2O  (cytosol)
   Genes: SPAR143_RS11470
   MetaNetX MNXR100660

2. Mevalonate Kinase (ATP) Cytosol
   ATP + (R)-mevalonate -> (R)-5-phosphonatomevalonate(3-) + ADP + H+  (cytosol)
   Genes: SPAR143_RS05295
   MetaNetX MNXR3507

3. Phosphomevalonate Kinase, Cytosol
   (R)-5-phosphonatomevalonate(3-) + ATP -> (R)-5-Diphosphomevalonate + ADP  (cytosol)
   Genes: SPAR143_RS05305
   MetaNetX MNXR69766

4. Diphosphomevalonate Decarboxylase, Cytosol
   (R)-5-Diphosphomevalonate + ATP -> ADP + CO2 + Isopentenyl diphosphate + phosphate  (cytosol)
   Genes: SPAR143_RS05300
   MetaNetX MNXR68753

5. Isopentenyl-Diphosphate D-Isomerase, EC 5.3.3.2
   Isopentenyl diphosphate <-> Dimethylallyl diphosphate  (cytosol)
   Genes: SPAR143_RS05310
   Rhea 23287; KEGG R01123; MetaNetX MNXR100796

Genes: SPAR143_RS05300, SPAR143_RS11470, SPAR143_RS05310, SPAR143_RS05295, SPAR143_RS05305